Citric acid cycle in Pseudomonas aeruginosa 2192
Subsystem of AGORA2 Pseudomonas aeruginosa 2192, a genome-scale metabolic model of Pseudomonas aeruginosa 2192, version 2.01. It holds 24 reactions and 23 genes.
Reactions are grouped by the subsystem they have in other AGORA2 strains.

1. succinate dehyrdogenase (SUCD4), EC 1.3.99.1
   FADH2 + Ubiquinone-8 <=> FAD + Ubiquinol-8  (cytoplasm)
   Genes: (unknown gene and PA2G_RS02835) or PA2G_RS02820 or PA2G_RS02825
   MetaNetX MNXR84240

2. 3-Carboxy-1-hydroxypropyl-ThPP:lipoamide (3CARLPDH), EC 1.2.4.2
   3-Carboxy-1-hydroxypropyl-ThPP + lipoamide <=> S-Succinyldihydrolipoamide + Thiamine diphosphate  (cytoplasm)
   Genes: PA2G_RS02840
   MetaNetX MNXR79613

3. 2-oxoglutarate dehydrogenase (r0163c), EC 1.2.4.2
   2-Oxoglutarate + H+ + Thiamine diphosphate => 3-Carboxy-1-hydroxypropyl-ThPP + CO2  (cytoplasm)
   Genes: PA2G_RS02840
   MetaNetX MNXR70375

4. aconitase (half-reaction A, Citrate hydro-lyase) (ACONTa), EC 4.2.1.3
   Citrate <=> cis-Aconitate + H2O  (cytoplasm)
   Genes: PA2G_RS02710 and PA2G_RS02710
   MetaNetX MNXR443

5. aconitase (half-reaction B, Isocitrate hydro-lyase) (ACONTb), EC 4.2.1.3
   cis-Aconitate + H2O <=> Isocitrate  (cytoplasm)
   Genes: PA2G_RS02710 and PA2G_RS02710
   MetaNetX MNXR30609

6. Isocitrate Dehydrogenase (NADP) (ICDHy), EC 1.1.1.42
   Isocitrate + NADP+ => 2-Oxoglutarate + CO2 + NADPH  (cytoplasm)

7. Isocitrate lyase (ICL), EC 4.1.3.1
   Isocitrate => glyoxylate + Succinate  (cytoplasm)
   Genes: PA2G_RS08960 or WP_003090447.1
   MetaNetX MNXR31733

8. succinate dehydrogenase (SUCD1), EC 1.3.5.2
   FAD + Succinate <=> FADH2 + Fumarate  (cytoplasm)
   Genes: PA2G_RS02820 or PA2G_RS02825 or (PA2G_RS02835 and unknown genes
   MetaNetX MNXR82874

9. fumarate reductase (FRD2), EC 1.3.99.1
   Fumarate + Menaquinol 8 => Menaquinone 8 + Succinate  (cytoplasm)
   Genes: unknown genes and PA2G_RS02825 and unknown gene and PA2G_RS02820 and unknown genes and PA2G_RS02835)
   MetaNetX MNXR26704

10. Malate dehydrogenase (menaquinone 8 as acceptor) (MDH3), EC 1.1.5.4
   L-malate + Menaquinone 8 => Menaquinol 8 + Oxaloacetate  (cytoplasm)
   Genes: PA2G_RS27260 or WP_003099345.1 or WP_004351203.1 or PA2G_RS14715
   MetaNetX MNXR26688

11. citrate synthase (CS), EC 2.3.3.1, 2.3.3.16, 2.3.3.3
   Acetyl-CoA + H2O + Oxaloacetate => Citrate + CoA + H+  (cytoplasm)

12. Citrate Lyase (CITL), EC 4.1.3.6
   Citrate => Acetate + Oxaloacetate  (cytoplasm)
   Rhea 10763; KEGG R00362; MetaNetX MNXR96731

13. Malate Dehydrogenase (MDH), EC 1.1.1.299, 1.1.1.37
   L-malate + NAD+ <=> H+ + NADH + Oxaloacetate  (cytoplasm)
   Rhea 21435; KEGG R00342; MetaNetX MNXR101439

14. ITP oxaloacetate carboxy lyase adding ITP phosphoenolpyruvate forming, irreversible (OAACLi)
   ITP(3-) + Oxaloacetate => CO2 + IDP(3-) + Phosphoenolpyruvate  (cytoplasm)
   Genes: PA2G_RS23675 or WP_003098292.1

15. phosphoenolpyruvate carboxykinase (PPCKr), EC 4.1.1.49
   ATP + Oxaloacetate <=> ADP + CO2 + Phosphoenolpyruvate  (cytoplasm)
   Genes: PA2G_RS24330
   MetaNetX MNXR4383

16. Oxaloacetate synthase, reversible (OAASr), EC 2.3.3.1, 2.3.3.3, 4.1.3.7
   Citrate + CoA + H+ <=> Acetyl-CoA + H2O + Oxaloacetate  (cytoplasm)
   Genes: PA2G_RS02815 or WP_003092766.1 or PA2G_RS16645 or WP_004348721.1
   MetaNetX MNXR1298

17. succinate dehydrogenase (irreversible) (SUCDi), EC 1.3.5.2
   Ubiquinone-8 + Succinate => Fumarate + Ubiquinol-8  (cytoplasm)
   Genes: unknown genes and PA2G_RS02820 and PA2G_RS02825 and unknown genes or (PA2G_RS02835 and unknown gene)
   MetaNetX MNXR69008

18. fumarate reductase (FRD3), EC 1.3.99.1
   2-Demethylmenaquinol 8 + Fumarate => 2-Demethylmenaquinone 8 + Succinate  (cytoplasm)
   Genes: (unknown gene and PA2G_RS02825 and unknown genes and PA2G_RS02820 and unknown genes and PA2G_RS02835)
   MetaNetX MNXR69006

19. succinyl-CoA synthetase (ADP-forming) (SUCOAS), EC 6.2.1.5
   ATP + CoA + Succinate <=> ADP + phosphate + Succinyl-CoA  (cytoplasm)
   Genes: PA2G_RS02860 and unknown gene
   MetaNetX MNXR4958

20. succinyl-CoA:enzyme N6-(dihydrolipoyl)lysine S-succinyltransferase, irreversible (r0556ci)
   dihydrolipoamide + Succinyl-CoA => S-Succinyldihydrolipoamide + CoA  (cytoplasm)
   Genes: PA2G_RS02845

21. fumarate reductase (FRD7), EC 1.3.99.1
   Fumarate + Ubiquinol-8 => Ubiquinone-8 + Succinate  (cytoplasm)

22. Fumarase (FUM), EC 4.2.1.2
   Fumarate + H2O <=> L-malate  (cytoplasm)
   Genes: PA2G_RS29305 or PA2G_RS30965 or PA2G_RS28610
   Rhea 12463; KEGG R01082; MetaNetX MNXR99705

23. (S)-Malate:FAD oxidoreductase, irreversible (MALFADOi)
   FAD + L-malate => FADH2 + Oxaloacetate  (cytoplasm)
   Genes: PA2G_RS14715 or PA2G_RS27260 or WP_003099345.1 or WP_004351203.1

24. Malate dehydrogenase (ubiquinone 8 as acceptor) (MDH2), EC 1.1.5.4
   L-malate + Ubiquinone-8 => Oxaloacetate + Ubiquinol-8  (cytoplasm)
   Genes: PA2G_RS14715 or WP_004351203.1 or PA2G_RS27260 or WP_003099345.1
   MetaNetX MNXR69427